One subsystem of SRR9205709.asm1 (Gibbons-Lab/2021_microbiome_course_data), a genome-scale metabolic model of an organism or community that the file does not name: 3 reactions and 3 genes.
The model file names no subsystems; reactions are grouped by the subsystem or pathway that their identifiers have in BiGG, VMH, KEGG or MetaCyc, so a group may be only a fragment of its pathway.

reaction | equation | compartment | EC | gene rule | PMID
Dihydropyrimidinase (dihydrothymine) | 5,6-Dihydrothymine + H2O → 3-Ureidoisobutyrate + H+ | cytosol | 3.5.2.2 | k141_114_31 | -
Dihydrouracil dehydrogenase (NADP) | 5,6-dihydrouracil + Nicotinamide adenine dinucleotide phosphate ⇌ H+ + Nicotinamide adenine dinucleotide phosphate - reduced + Uracil | cytosol | 1.3.1.2 | k141_103_7 or (k141_103_7 and k141_20_61) | -
Dihydrothymin dehydrogenase (NADP) | 5,6-Dihydrothymine + Nicotinamide adenine dinucleotide phosphate ⇌ H+ + Nicotinamide adenine dinucleotide phosphate - reduced + Thymine | cytosol | 1.3.1.2 | k141_103_7 or (k141_103_7 and k141_20_61) | -

Subsystem: Pyrimidine catabolism